Arabinogalactan biosynthesis - Mycobacterium - Arthrobacter sp. MN05-02
KEGG pathway artm00572
Organism: Arthrobacter sp. MN05-02 (Prokaryotes > Bacteria > Actinomycetota > Arthrobacter)
Projected from a reference pathway through KEGG orthologs, so not all of it need apply to this organism.
Only part of this genome's gene assignments is listed here.
Class: Metabolism > Glycan biosynthesis and metabolism

[Reactions]
Glycolipid 4 => Glycolipid 5. UDP-alpha-D-galactofuranose + Glycolipid 4 <=> UDP + Glycolipid 5 (R12080, EC 2.4.1.288). Catalysed by galactofuranosylgalactofuranosylrhamnosyl-N-acetylglucosaminyl-diphospho-decaprenol beta-1,5/1,6-galactofuranosyltransferase: MN0502_22080.
